Pathway: Vancomycin resistance - Providencia stuartii BE2467
KEGG pathway psta01502
Organism: Providencia stuartii BE2467 (Prokaryotes > Bacteria > Enterobacteria > Providencia)
Genes are placed on KEGG's reference pathway by orthology. The organism may not use every step.
Only part of this genome's gene assignments is listed here.
Class: Human Diseases > Drug resistance: antimicrobial

Vancomycin (VCM) is a glycopeptide antibiotic agent that inhibits the synthesis of peptidolgycan in the production of bacterial cell walls. It is active in most Gram-positive bacteria and acts by binding to the D-Ala-D-Ala C-terminus of pentapeptide, thus blocking the addition of subunits to the peptidoglycan backbone. The resistance to VCM was first described among enterococci in the late 1980s in Europe. Subsequently, vancomycin-resistant enteococci (VRE) have been observed in many countries. The genes encoding resistance are carried on plasmids that can tranfer themselves from cell to cell and on tranponsons that can jump from plamids to the chromosome. Up to now, at least six resistance operon types are characterized, namely VanA, VanB, VanC, VanD, VanE and VanG. The VanA and VanB operons are detected on plasmids or in the chromosome, whereas the rest are found in the chromosome. In addition, Streptomyces, which is non-pathogenic, non-glycopeptide-producing actinomycete, also shows high-level resistance to VCM. In Streptomyces, novel genes (vanK and vanJ) are characterized with no counterparts found in the resistance clusters of pathogenic bacteria. The expression of vancomycin resistance pathway is induced by the VanS-VanR two component system, and D-Ala-D-Lac or D-Ala-D-Ser dipsipeptides are formed in place of D-Ala-D-Ala dipeptide. Thus, VCM cannot bind to pentadepsipeptide[D-Lac] or pentadepsipeptide[D-Ser]. The D-Ala-D-Lac variation shows high levels of resistance to VCM, especially in VanA type, wheras the D-Ala-D-Ser variation shows low levels of resistance. The modified pepidoglycan can interact with cross-linking enzymes (PBPs), thus cell wall is successfully formed.

Genes
* BGK56_07115: phospho-N-acetylmuramoyl-pentapeptide-transferase [K01000; EC 2.7.8.13]
* BGK56_03715: alanine racemase [K01775; EC 5.1.1.1]
* BGK56_11005: alanine racemase [K01775; EC 5.1.1.1]
* BGK56_02735: D-alanine--D-alanine ligase A [K01921; EC 6.3.2.4]
* ddl (BGK56_07090): D-alanine--D-alanine ligase [K01921; EC 6.3.2.4]
* BGK56_07120: UDP-N-acetylmuramoyl-tripeptide--D-alanyl-D-alanine ligase [K01929; EC 6.3.2.10]
* BGK56_07100: undecaprenyldiphospho-muramoylpentapeptide beta-N-acetylglucosaminyltransferase [K02563; EC 2.4.1.227]
